Terpenoid backbone biosynthesis in Streptococcus agalactiae A909
Subsystem of AGORA 1.03 Streptococcus agalactiae A909, a genome-scale metabolic model of Streptococcus agalactiae A909. It holds 11 reactions and 3 genes.

1. 1-deoxy-D-xylulose 5-phosphate synthase (DXPS), EC 2.2.1.7
   Glyceraldehyde 3-phosphate + H+ + pyruvate → CO2 + 1-deoxy-D-xylulose 5-phosphate  (cytosol)

2. 1-deoxy-D-xylulose reductoisomerase (DXPRIi), EC 1.1.1.267
   1-deoxy-D-xylulose 5-phosphate + H+ + NADPH → 2-C-methyl-D-erythritol 4-phosphate + NADP+  (cytosol)

3. 2-C-methyl-D-erythritol 4-phosphate cytidylyltransferase (MEPCT), EC 2.7.7.60
   2-C-methyl-D-erythritol 4-phosphate + CTP + H+ → 4-(cytidine 5-diphospho)-2-C-methyl-D-erythritol + Diphosphate  (cytosol)
   Genes: g.352.peg.497

4. 4-(cytidine 5-diphospho)-2-C-methyl-D-erythritol kinase (CDPMEK), EC 2.7.1.148
   4-(cytidine 5-diphospho)-2-C-methyl-D-erythritol + ATP → 2-phospho-4-(cytidine 5-diphospho)-2-C-methyl-D-erythritol + ADP + H+  (cytosol)
   Genes: g.352.peg.348

5. 2-C-methyl-D-erythritol 2,4-cyclodiphosphate synthase (MECDPS), EC 4.6.1.12
   2-phospho-4-(cytidine 5-diphospho)-2-C-methyl-D-erythritol → 2-C-methyl-D-erythritol 2,4-cyclodiphosphate + CMP  (cytosol)

6. 2C-methyl-D-erythritol 2,4 cyclodiphosphate dehydratase (MECDPDH2)
   2-C-methyl-D-erythritol 2,4-cyclodiphosphate + NADH → 1-hydroxy-2-methyl-2-(E)-butenyl 4-diphosphate + H2O + NAD+  (cytosol)

7. 1-hydroxy-2-methyl-2-(E)-butenyl 4-diphosphate reductase (dmpp) (DMPPS), EC 1.17.1.2
   1-hydroxy-2-methyl-2-(E)-butenyl 4-diphosphate + H+ + NADH → Dimethylallyl diphosphate + H2O + NAD+  (cytosol)

8. geranylgeranyltranstransferase (GGTT), EC 2.5.1.81
   2-trans,6-trans,10-trans-geranylgeranyl diphosphate(3-) + Isopentenyl diphosphate → all-trans-Pentaprenyl diphosphate + Diphosphate  (cytosol)
   Genes: g.352.peg.555

9. trans-pentaprenyltranstransferase (PPTT), EC 2.5.1.-
   Isopentenyl diphosphate + all-trans-Pentaprenyl diphosphate → all-trans-Hexaprenyl diphosphate + Diphosphate  (cytosol)
   Genes: g.352.peg.555

10. trans-hexaprenyltranstransferase (HEXTT), EC 2.5.1.-
   all-trans-Hexaprenyl diphosphate + Isopentenyl diphosphate → all-trans-Heptaprenyl diphosphate + Diphosphate  (cytosol)
   Genes: unknown gene and g.352.peg.555

11. all-trans-Heptaprenyltransferase (HETT)
   all-trans-Heptaprenyl diphosphate + Isopentenyl diphosphate → all-trans-Octaprenyl diphosphate + Diphosphate  (cytosol)

Genes: g.352.peg.348, g.352.peg.555, g.352.peg.497